Pathway: Biosynthesis of amino acids - Sulfitobacter pontiacus
KEGG pathway spot01230
Organism: Sulfitobacter pontiacus (Prokaryotes > Bacteria > Alphaproteobacteria > Sulfitobacter)
Genes are placed on KEGG's reference pathway by orthology. The organism may not use every step.
Only part of this genome's gene assignments is listed here.
Class: Pathway map

Valine/isoleucine biosynthesis, pyruvate => valine / 2-oxobutanoate => isoleucine (module M00019, complete in this genome):
1) Pyruvate => (S)-2-Acetolactate. (S)-2-Acetolactate + CO2 <=> 2 Pyruvate (R00226, EC 2.2.1.6). Catalysed by acetolactate synthase I/II/III large subunit: G6548_05570, G6548_09050, G6548_15505; acetolactate synthase I/III small subunit: ilvN (G6548_09045).
2) (S)-2-Acetolactate <=> 3-Hydroxy-3-methyl-2-oxobutanoic acid (R05071, EC 1.1.1.86). Catalysed by ketol-acid reductoisomerase: ilvC (G6548_11725).
3) 3-Hydroxy-3-methyl-2-oxobutanoic acid => (R)-2,3-Dihydroxy-3-methylbutanoate. (R)-2,3-Dihydroxy-3-methylbutanoate + NADP+ <=> 3-Hydroxy-3-methyl-2-oxobutanoic acid + NADPH + H+ (R04440, EC 1.1.1.86). Catalysed by ketol-acid reductoisomerase: ilvC.
* Alternative to steps 2-3: (S)-2-Acetolactate => (R)-2,3-Dihydroxy-3-methylbutanoate. (R)-2,3-Dihydroxy-3-methylbutanoate + NADP+ <=> (S)-2-Acetolactate + NADPH + H+ (R04439, EC 1.1.1.86). Catalysed by ketol-acid reductoisomerase: ilvC.
4) (R)-2,3-Dihydroxy-3-methylbutanoate => 3-Methyl-2-oxobutanoic acid. (R)-2,3-Dihydroxy-3-methylbutanoate <=> 3-Methyl-2-oxobutanoic acid + H2O (R04441, EC 4.2.1.9). Catalysed by dihydroxy-acid dehydratase: ilvD (G6548_01175).
5) 3-Methyl-2-oxobutanoic acid <=> L-Valine. L-Valine + 2-Oxoglutarate <=> 3-Methyl-2-oxobutanoic acid + L-Glutamate (R01214, EC 2.6.1.42). Catalysed by branched-chain amino acid aminotransferase: G6548_02155, G6548_02635, G6548_04285.
6) New starting compound: 2-Oxobutanoate => (S)-2-Aceto-2-hydroxybutanoate. Pyruvate + 2-Oxobutanoate <=> (S)-2-Aceto-2-hydroxybutanoate + CO2 (R08648, EC 2.2.1.6). Catalysed by acetolactate synthase I/II/III large subunit: G6548_05570, G6548_09050, G6548_15505; acetolactate synthase I/III small subunit: ilvN.
7) (S)-2-Aceto-2-hydroxybutanoate <=> (R)-3-Hydroxy-3-methyl-2-oxopentanoate (R05069, EC 1.1.1.86). Catalysed by ketol-acid reductoisomerase: ilvC.
8) (R)-3-Hydroxy-3-methyl-2-oxopentanoate => (R)-2,3-Dihydroxy-3-methylpentanoate. (R)-2,3-Dihydroxy-3-methylpentanoate + NADP+ <=> (R)-3-Hydroxy-3-methyl-2-oxopentanoate + NADPH + H+ (R05068, EC 1.1.1.86). Catalysed by ketol-acid reductoisomerase: ilvC.
9) (R)-2,3-Dihydroxy-3-methylpentanoate => (S)-3-Methyl-2-oxopentanoic acid. (R)-2,3-Dihydroxy-3-methylpentanoate <=> (S)-3-Methyl-2-oxopentanoic acid + H2O (R05070, EC 4.2.1.9). Catalysed by dihydroxy-acid dehydratase: ilvD.
10) (S)-3-Methyl-2-oxopentanoic acid <=> L-Isoleucine. L-Isoleucine + 2-Oxoglutarate <=> (S)-3-Methyl-2-oxopentanoic acid + L-Glutamate (R02199, EC 2.6.1.42). Catalysed by branched-chain amino acid aminotransferase: G6548_02155, G6548_02635, G6548_04285.

Lysine biosynthesis, succinyl-DAP pathway, aspartate => lysine (module M00016, complete in this genome):
1) L-Aspartate => 4-Phospho-L-aspartate. ATP + L-Aspartate <=> ADP + 4-Phospho-L-aspartate (R00480, EC 2.7.2.4). Catalysed by aspartate kinase: G6548_12605.
2) 4-Phospho-L-aspartate => L-Aspartate 4-semialdehyde. L-Aspartate 4-semialdehyde + Orthophosphate + NADP+ <=> 4-Phospho-L-aspartate + NADPH + H+ (R02291, EC 1.2.1.11). Catalysed by aspartate-semialdehyde dehydrogenase: G6548_01060.
3) L-Aspartate 4-semialdehyde => (2S,4S)-4-Hydroxy-2,3,4,5-tetrahydrodipicolinate. L-Aspartate 4-semialdehyde + Pyruvate <=> (2S,4S)-4-Hydroxy-2,3,4,5-tetrahydrodipicolinate + H2O (R10147, EC 4.3.3.7). Catalysed by 4-hydroxy-tetrahydrodipicolinate synthase: G6548_03205.
4) (2S,4S)-4-Hydroxy-2,3,4,5-tetrahydrodipicolinate => 2,3,4,5-Tetrahydrodipicolinate. 2,3,4,5-Tetrahydrodipicolinate + NAD+ + H2O <=> (2S,4S)-4-Hydroxy-2,3,4,5-tetrahydrodipicolinate + NADH + H+ (R04198, EC 1.17.1.8). Catalysed by 4-hydroxy-tetrahydrodipicolinate reductase: G6548_00620. Alternatively: 2,3,4,5-Tetrahydrodipicolinate + NADP+ + H2O <=> (2S,4S)-4-Hydroxy-2,3,4,5-tetrahydrodipicolinate + NADPH + H+ (R04199, EC 1.17.1.8). Catalysed by 4-hydroxy-tetrahydrodipicolinate reductase: G6548_00620.
5) 2,3,4,5-Tetrahydrodipicolinate => N-Succinyl-2-L-amino-6-oxoheptanedioate. Succinyl-CoA + 2,3,4,5-Tetrahydrodipicolinate + H2O <=> CoA + N-Succinyl-2-L-amino-6-oxoheptanedioate (R04365, EC 2.3.1.117). Catalysed by 2,3,4,5-tetrahydropyridine-2,6-dicarboxylate N-succinyltransferase: dapD (G6548_01435).
6) N-Succinyl-2-L-amino-6-oxoheptanedioate => N-Succinyl-LL-2,6-diaminoheptanedioate. N-Succinyl-LL-2,6-diaminoheptanedioate + 2-Oxoglutarate <=> N-Succinyl-2-L-amino-6-oxoheptanedioate + L-Glutamate (R04475, EC 2.6.1.17). Catalysed by acetylornithine/N-succinyldiaminopimelate aminotransferase: G6548_04715.
7) N-Succinyl-LL-2,6-diaminoheptanedioate => LL-2,6-Diaminoheptanedioate. N-Succinyl-LL-2,6-diaminoheptanedioate + H2O <=> Succinate + LL-2,6-Diaminoheptanedioate (R02734, EC 3.5.1.18). Catalysed by succinyl-diaminopimelate desuccinylase: dapE (G6548_01420), G6548_01760.
8) LL-2,6-Diaminoheptanedioate <=> meso-2,6-Diaminoheptanedioate (R02735, EC 5.1.1.7). Catalysed by diaminopimelate epimerase: G6548_02705.
9) meso-2,6-Diaminoheptanedioate => L-Lysine. meso-2,6-Diaminoheptanedioate <=> L-Lysine + CO2 (R00451, EC 4.1.1.20). Catalysed by diaminopimelate decarboxylase: lysA (G6548_04055), G6548_17300.

Methionine biosynthesis, aspartate => homoserine => methionine (module M00017, complete in this genome):
1) L-Aspartate => 4-Phospho-L-aspartate. Reaction R00480 (G6548_12605), as in step 1 of module M00016.
2) 4-Phospho-L-aspartate => L-Aspartate 4-semialdehyde. Reaction R02291 (G6548_01060), as in step 2 of module M00016.
3) L-Aspartate 4-semialdehyde => L-Homoserine. L-Homoserine + NAD+ <=> L-Aspartate 4-semialdehyde + NADH + H+ (R01773, EC 1.1.1.3). Catalysed by homoserine dehydrogenase: G6548_07190. Alternatively: L-Homoserine + NADP+ <=> L-Aspartate 4-semialdehyde + NADPH + H+ (R01775, EC 1.1.1.3). Catalysed by homoserine dehydrogenase: G6548_07190.
4) L-Homoserine => O-Succinyl-L-homoserine. Succinyl-CoA + L-Homoserine <=> CoA + O-Succinyl-L-homoserine (R01777, EC 2.3.1.46). Catalysed by homoserine O-succinyltransferase/O-acetyltransferase: G6548_09475.
5) O-Succinyl-L-homoserine => L-Cystathionine. O-Succinyl-L-homoserine + L-Cysteine <=> L-Cystathionine + Succinate (R03260, EC 2.5.1.48). Catalysed by cystathionine gamma-synthase: G6548_11945.
6) From the product of step 3: L-Homoserine => O-Phospho-L-homoserine. Reaction R01771.
7) O-Phospho-L-homoserine => L-Cystathionine. Reaction R13363.
8) L-Cystathionine => L-Homocysteine. L-Cystathionine + H2O <=> L-Homocysteine + Ammonia + Pyruvate (R01286, EC 4.4.1.13). Catalysed by cysteine-S-conjugate beta-lyase: G6548_14305.
9) L-Homocysteine => L-Methionine. 5-Methyltetrahydrofolate + L-Homocysteine <=> Tetrahydrofolate + L-Methionine (R00946, EC 2.1.1.13). Catalysed by 5-methyltetrahydrofolate--homocysteine methyltransferase: G6548_08905, bmt (G6548_10300).

Shikimate pathway, phosphoenolpyruvate + erythrose-4P => chorismate (module M00022, complete in this genome):
1) Phosphoenolpyruvate + D-Erythrose 4-phosphate => 2-Dehydro-3-deoxy-D-arabino-heptonate 7-phosphate. Phosphoenolpyruvate + D-Erythrose 4-phosphate + H2O <=> 2-Dehydro-3-deoxy-D-arabino-heptonate 7-phosphate + Orthophosphate (R01826, EC 2.5.1.54). Catalysed by 3-deoxy-7-phosphoheptulonate synthase: G6548_10060.
2) 2-Dehydro-3-deoxy-D-arabino-heptonate 7-phosphate => 3-Dehydroquinate. 2-Dehydro-3-deoxy-D-arabino-heptonate 7-phosphate <=> 3-Dehydroquinate + Orthophosphate (R03083, EC 4.2.3.4). Catalysed by 3-dehydroquinate synthase: G6548_09275.
3) 3-Dehydroquinate => 3-Dehydroshikimate. 3-Dehydroquinate <=> 3-Dehydroshikimate + H2O (R03084, EC 4.2.1.10). Catalysed by 3-dehydroquinate dehydratase II: aroQ (G6548_09990).
4) 3-Dehydroshikimate => Shikimate. Shikimate + NADP+ <=> 3-Dehydroshikimate + NADPH + H+ (R02413, EC 1.1.1.25). Catalysed by shikimate dehydrogenase: G6548_02065.
5) Shikimate => Shikimate 3-phosphate. ATP + Shikimate <=> ADP + Shikimate 3-phosphate (R02412, EC 2.7.1.71). Catalysed by shikimate kinase: G6548_09270.
6) Shikimate 3-phosphate => 5-O-(1-Carboxyvinyl)-3-phosphoshikimate. Phosphoenolpyruvate + Shikimate 3-phosphate <=> Orthophosphate + 5-O-(1-Carboxyvinyl)-3-phosphoshikimate (R03460, EC 2.5.1.19). Catalysed by 3-phosphoshikimate 1-carboxyvinyltransferase: aroA (G6548_12735).
7) 5-O-(1-Carboxyvinyl)-3-phosphoshikimate => Chorismate. 5-O-(1-Carboxyvinyl)-3-phosphoshikimate <=> Chorismate + Orthophosphate (R01714, EC 4.2.3.5). Catalysed by chorismate synthase: aroC (G6548_02620).

Tryptophan biosynthesis, chorismate => tryptophan (module M00023, complete in this genome):
1) Chorismate => Anthranilate. Chorismate + Ammonia <=> Anthranilate + Pyruvate + H2O (R00985, EC 4.1.3.27). Catalysed by anthranilate synthase component I: G6548_10795; anthranilate synthase component II: G6548_10810. Alternatively: Chorismate + L-Glutamine <=> Anthranilate + Pyruvate + L-Glutamate (R00986, EC 4.1.3.27). Catalysed by anthranilate synthase component I: G6548_10795; anthranilate synthase component II: G6548_10810.
2) Anthranilate => N-(5-Phospho-D-ribosyl)anthranilate. N-(5-Phospho-D-ribosyl)anthranilate + Diphosphate <=> Anthranilate + 5-Phospho-alpha-D-ribose 1-diphosphate (R01073, EC 2.4.2.18). Catalysed by anthranilate phosphoribosyltransferase: trpD (G6548_10815).
3) N-(5-Phospho-D-ribosyl)anthranilate <=> 1-(2-Carboxyphenylamino)-1-deoxy-D-ribulose 5-phosphate (R03509, EC 5.3.1.24). Catalysed by phosphoribosylanthranilate isomerase: G6548_12705.
4) 1-(2-Carboxyphenylamino)-1-deoxy-D-ribulose 5-phosphate => Indoleglycerol phosphate. 1-(2-Carboxyphenylamino)-1-deoxy-D-ribulose 5-phosphate <=> Indoleglycerol phosphate + CO2 + H2O (R03508, EC 4.1.1.48). Catalysed by indole-3-glycerol phosphate synthase: trpC (G6548_10825).
5) Indoleglycerol phosphate => L-Tryptophan. L-Serine + Indoleglycerol phosphate <=> L-Tryptophan + D-Glyceraldehyde 3-phosphate + H2O (R02722, EC 4.2.1.20). Catalysed by tryptophan synthase alpha chain: G6548_04365; tryptophan synthase beta chain: trpB (G6548_04325).

Ornithine biosynthesis, glutamate => ornithine (module M00028, complete in this genome):
1) L-Glutamate => N-Acetyl-L-glutamate. Acetyl-CoA + L-Glutamate <=> CoA + N-Acetyl-L-glutamate (R00259, EC 2.3.1.1). Catalysed by glutamate N-acetyltransferase / amino-acid N-acetyltransferase: argJ (G6548_02330); N-acetylglutamate synthase: G6548_03120.
2) N-Acetyl-L-glutamate => N-Acetyl-L-glutamate 5-phosphate. ATP + N-Acetyl-L-glutamate <=> ADP + N-Acetyl-L-glutamate 5-phosphate (R02649, EC 2.7.2.8). Catalysed by acetylglutamate kinase: argB (G6548_13775).
3) N-Acetyl-L-glutamate 5-phosphate => N-Acetyl-L-glutamate 5-semialdehyde. N-Acetyl-L-glutamate 5-semialdehyde + Orthophosphate + NADP+ <=> N-Acetyl-L-glutamate 5-phosphate + NADPH + H+ (R03443, EC 1.2.1.38). Catalysed by N-acetyl-gamma-glutamyl-phosphate reductase: G6548_10895.
4) N-Acetyl-L-glutamate 5-semialdehyde => N-Acetylornithine. N-Acetylornithine + 2-Oxoglutarate <=> N-Acetyl-L-glutamate 5-semialdehyde + L-Glutamate (R02283, EC 2.6.1.11). Catalysed by acetylornithine/N-succinyldiaminopimelate aminotransferase: G6548_04715.
5) N-Acetylornithine => L-Ornithine. N-Acetylornithine + H2O <=> Acetate + L-Ornithine (R00669, EC 3.5.1.16). Catalysed by acetylornithine deacetylase: argE (G6548_11325). Alternatively: N-Acetylornithine + L-Glutamate <=> L-Ornithine + N-Acetyl-L-glutamate (R02282, EC 2.3.1.35). Catalysed by glutamate N-acetyltransferase / amino-acid N-acetyltransferase: argJ.

Glycolysis, core module involving three-carbon compounds (module M00002, complete in this genome):
1) Glycerone phosphate <=> D-Glyceraldehyde 3-phosphate. D-Glyceraldehyde 3-phosphate <=> Glycerone phosphate (R01015, EC 5.3.1.1). Catalysed by triosephosphate isomerase (TIM): G6548_08520.
2) D-Glyceraldehyde 3-phosphate <=> 3-Phospho-D-glyceroyl phosphate. D-Glyceraldehyde 3-phosphate + Orthophosphate + NAD+ <=> 3-Phospho-D-glyceroyl phosphate + NADH + H+ (R01061, EC 1.2.1.12). Catalysed by glyceraldehyde 3-phosphate dehydrogenase (phosphorylating): gap (G6548_08355), gap (G6548_08365).
3) 3-Phospho-D-glyceroyl phosphate <=> 3-Phospho-D-glycerate. ATP + 3-Phospho-D-glycerate <=> ADP + 3-Phospho-D-glyceroyl phosphate (R01512, EC 2.7.2.3). Catalysed by phosphoglycerate kinase: G6548_08250.
4) 3-Phospho-D-glycerate <=> 2-Phospho-D-glycerate. 2-Phospho-D-glycerate <=> 3-Phospho-D-glycerate (R01518, EC 5.4.2.12). Catalysed by 2,3-bisphosphoglycerate-independent phosphoglycerate mutase: G6548_01215.
5) 2-Phospho-D-glycerate <=> Phosphoenolpyruvate. 2-Phospho-D-glycerate <=> Phosphoenolpyruvate + H2O (R00658, EC 4.2.1.11). Catalysed by enolase 1/2/3: eno (G6548_10550).
6) Phosphoenolpyruvate => Pyruvate. ATP + Pyruvate <=> ADP + Phosphoenolpyruvate (R00200, EC 2.7.1.40). Catalysed by pyruvate kinase: pyk (G6548_03370).

Pentose phosphate pathway, non-oxidative phase, fructose-6P => ribose-5P (module M00007, complete in this genome):
1) D-Fructose 6-phosphate + D-Glyceraldehyde 3-phosphate <=> D-Erythrose 4-phosphate + D-Xylulose 5-phosphate (R01067, EC 2.2.1.1). Catalysed by transketolase: tkt (G6548_08380).
2) D-Erythrose 4-phosphate + D-Fructose 6-phosphate <=> Sedoheptulose 7-phosphate + D-Glyceraldehyde 3-phosphate. Sedoheptulose 7-phosphate + D-Glyceraldehyde 3-phosphate <=> D-Erythrose 4-phosphate + D-Fructose 6-phosphate (R08575, EC 2.2.1.2). Catalysed by transaldolase: fsa (G6548_04440).
3) Sedoheptulose 7-phosphate + D-Glyceraldehyde 3-phosphate <=> D-Ribose 5-phosphate + D-Xylulose 5-phosphate (R01641, EC 2.2.1.1). Catalysed by transketolase: tkt.
4) D-Xylulose 5-phosphate <=> D-Ribulose 5-phosphate. D-Ribulose 5-phosphate <=> D-Xylulose 5-phosphate (R01529, EC 5.1.3.1). Catalysed by ribulose-phosphate 3-epimerase: G6548_05465.
5) D-Ribulose 5-phosphate <=> D-Ribose 5-phosphate. D-Ribose 5-phosphate <=> D-Ribulose 5-phosphate (R01056, EC 5.3.1.6). Catalysed by ribose 5-phosphate isomerase A: rpiA (G6548_07220).

Serine biosynthesis, glycerate-3P => serine (module M00020, complete in this genome):
1) 3-Phospho-D-glycerate <=> 3-Phosphonooxypyruvate. 3-Phospho-D-glycerate + NAD+ <=> 3-Phosphonooxypyruvate + NADH + H+ (R01513, EC 1.1.1.95). Catalysed by D-3-phosphoglycerate dehydrogenase / 2-oxoglutarate reductase: G6548_05050, G6548_14745.
2) 3-Phosphonooxypyruvate <=> O-Phospho-L-serine. O-Phospho-L-serine + 2-Oxoglutarate <=> 3-Phosphonooxypyruvate + L-Glutamate (R04173, EC 2.6.1.52). Catalysed by phosphoserine aminotransferase: G6548_14740.
3) O-Phospho-L-serine => L-Serine. O-Phospho-L-serine + H2O <=> L-Serine + Orthophosphate (R00582, EC 3.1.3.3). Catalysed by phosphoserine phosphatase: serB (G6548_01465).

Citrate cycle, first carbon oxidation, oxaloacetate => 2-oxoglutarate (module M00010, complete in this genome):
1) Oxaloacetate + Acetyl-CoA => Citrate. Citrate + CoA <=> Acetyl-CoA + H2O + Oxaloacetate (R00351, EC 2.3.3.1). Catalysed by citrate synthase: gltA (G6548_10855).
2) Citrate => Isocitrate. Citrate <=> cis-Aconitate + H2O (R01325, EC 4.2.1.3). Catalysed by aconitate hydratase: acnA (G6548_11920). Then: Isocitrate <=> cis-Aconitate + H2O (R01900, EC 4.2.1.3). Catalysed by aconitate hydratase: acnA. Alternatively: Citrate <=> Isocitrate (R01324, EC 4.2.1.3). Catalysed by aconitate hydratase: acnA.
3) Isocitrate => 2-Oxoglutarate. Isocitrate + NADP+ <=> Oxalosuccinate + NADPH + H+ (R01899, EC 1.1.1.42). Catalysed by isocitrate dehydrogenase: G6548_08825, G6548_14600. Then: Oxalosuccinate <=> 2-Oxoglutarate + CO2 (R00268, EC 1.1.1.42). Catalysed by isocitrate dehydrogenase: G6548_08825, G6548_14600. Alternatively: Isocitrate + NADP+ <=> 2-Oxoglutarate + CO2 + NADPH + H+ (R00267, EC 1.1.1.42). Catalysed by isocitrate dehydrogenase: G6548_08825, G6548_14600.

Proline biosynthesis, glutamate => proline (module M00015, complete in this genome):
1) L-Glutamate => L-Glutamyl 5-phosphate. ATP + L-Glutamate <=> ADP + L-Glutamyl 5-phosphate (R00239, EC 2.7.2.11). Catalysed by glutamate 5-kinase: G6548_09950, proB (G6548_12585).
2) L-Glutamyl 5-phosphate => L-Glutamate 5-semialdehyde. L-Glutamate 5-semialdehyde + Orthophosphate + NADP+ <=> L-Glutamyl 5-phosphate + NADPH + H+ (R03313, EC 1.2.1.41). Catalysed by glutamate-5-semialdehyde dehydrogenase: G6548_09955.
3) L-Glutamate 5-semialdehyde => (S)-1-Pyrroline-5-carboxylate. L-Glutamate 5-semialdehyde <=> (S)-1-Pyrroline-5-carboxylate + H2O (R03314). Non-enzymatic.
4) (S)-1-Pyrroline-5-carboxylate => L-Proline. L-Proline + NADP+ <=> (S)-1-Pyrroline-5-carboxylate + NADPH + H+ (R01251, EC 1.5.1.2). Catalysed by pyrroline-5-carboxylate reductase: G6548_13080.

Arginine biosynthesis, ornithine => arginine (module M00844, complete in this genome):
1) Carbamoyl phosphate + L-Ornithine => L-Citrulline. Carbamoyl phosphate + L-Ornithine <=> Orthophosphate + L-Citrulline (R01398, EC 2.1.3.3). Catalysed by ornithine carbamoyltransferase: argF (G6548_04720).
2) L-Citrulline + L-Aspartate => N-(L-Arginino)succinate. ATP + L-Citrulline + L-Aspartate <=> AMP + Diphosphate + N-(L-Arginino)succinate (R01954, EC 6.3.4.5). Catalysed by argininosuccinate synthase: G6548_02170.
3) N-(L-Arginino)succinate => L-Arginine + Fumarate. N-(L-Arginino)succinate <=> Fumarate + L-Arginine (R01086, EC 4.3.2.1). Catalysed by argininosuccinate lyase: argH (G6548_04040).

Cysteine biosynthesis, serine => cysteine (module M00021, complete in this genome):
1) L-Serine => O-Acetyl-L-serine. L-Serine + Acetyl-CoA <=> O-Acetyl-L-serine + CoA (R00586, EC 2.3.1.30). Catalysed by serine O-acetyltransferase: cysE (G6548_08225).
2) O-Acetyl-L-serine + Hydrogen sulfide => L-Cysteine. O-Acetyl-L-serine + Hydrogen sulfide <=> L-Cysteine + Acetate (R00897, EC 2.5.1.47). Catalysed by cysteine synthase: G6548_10165.

Histidine biosynthesis, PRPP => histidine (module M00026, partly present):
1) 5-Phospho-alpha-D-ribose 1-diphosphate => 1-(5-Phospho-D-ribosyl)-ATP. 1-(5-Phospho-D-ribosyl)-ATP + Diphosphate <=> ATP + 5-Phospho-alpha-D-ribose 1-diphosphate (R01071, EC 2.4.2.17). Catalysed by ATP phosphoribosyltransferase: G6548_05870.
2) 1-(5-Phospho-D-ribosyl)-ATP => Phosphoribosyl-AMP. 1-(5-Phospho-D-ribosyl)-ATP + H2O <=> Phosphoribosyl-AMP + Diphosphate (R04035, EC 3.6.1.31). Catalysed by phosphoribosyl-ATP pyrophosphohydrolase: G6548_12025.
3) Phosphoribosyl-AMP => 5-(5-Phospho-D-ribosylaminoformimino)-1-(5-phosphoribosyl)-imidazole-4-carboxamide. Phosphoribosyl-AMP + H2O <=> 5-(5-Phospho-D-ribosylaminoformimino)-1-(5-phosphoribosyl)-imidazole-4-carboxamide (R04037, EC 3.5.4.19). Catalysed by phosphoribosyl-AMP cyclohydrolase: hisI (G6548_09410).
4) 5-(5-Phospho-D-ribosylaminoformimino)-1-(5-phosphoribosyl)-imidazole-4-carboxamide <=> N-(5'-Phospho-D-1'-ribulosylformimino)-5-amino-1-(5''-phospho-D-ribosyl)-4-imidazolecarboxamide (R04640, EC 5.3.1.16). Catalysed by phosphoribosylformimino-5-aminoimidazole carboxamide ribotide isomerase: hisA (G6548_12015).
5) N-(5'-Phospho-D-1'-ribulosylformimino)-5-amino-1-(5''-phospho-D-ribosyl)-4-imidazolecarboxamide => D-erythro-1-(Imidazol-4-yl)glycerol 3-phosphate. N-(5'-Phospho-D-1'-ribulosylformimino)-5-amino-1-(5''-phospho-D-ribosyl)-4-imidazolecarboxamide + L-Glutamine <=> D-erythro-1-(Imidazol-4-yl)glycerol 3-phosphate + 1-(5'-Phosphoribosyl)-5-amino-4-imidazolecarboxamide + L-Glutamate (R04558, EC 4.3.2.10). Catalysed by imidazole glycerol-phosphate synthase subunit HisF: hisF (G6548_12020); imidazole glycerol-phosphate synthase subunit HisH: hisH (G6548_12000).
6) D-erythro-1-(Imidazol-4-yl)glycerol 3-phosphate => 3-(Imidazol-4-yl)-2-oxopropyl phosphate. D-erythro-1-(Imidazol-4-yl)glycerol 3-phosphate <=> 3-(Imidazol-4-yl)-2-oxopropyl phosphate + H2O (R03457, EC 4.2.1.19). Catalysed by imidazoleglycerol-phosphate dehydratase: hisB (G6548_11995).
7) 3-(Imidazol-4-yl)-2-oxopropyl phosphate => L-Histidinol phosphate. L-Histidinol phosphate + 2-Oxoglutarate <=> 3-(Imidazol-4-yl)-2-oxopropyl phosphate + L-Glutamate (R03243, EC 2.6.1.9). Catalysed by histidinol-phosphate aminotransferase: G6548_12440, G6548_13330.
8) L-Histidinol phosphate => L-Histidinol. Reaction R03013.
9) L-Histidinol => L-Histidinal. L-Histidinol + NAD+ <=> L-Histidinal + NADH + H+ (R03012, EC 1.1.1.23). Catalysed by histidinol dehydrogenase: hisD (G6548_05320).
10) L-Histidinal => L-Histidine. L-Histidinal + H2O + NAD+ <=> L-Histidine + NADH + H+ (R01163, EC 1.1.1.23). Catalysed by histidinol dehydrogenase: hisD.

Phenylalanine biosynthesis, chorismate => phenylpyruvate => phenylalanine (module M00024, partly present):
1) Chorismate <=> Prephenate (R01715, EC 5.4.99.5). Catalysed by chorismate mutase: G6548_14385.
2) Prephenate => Phenylpyruvate. Prephenate <=> Phenylpyruvate + H2O + CO2 (R01373, EC 4.2.1.51). Catalysed by prephenate dehydratase: G6548_14540.
3) Phenylpyruvate => L-Phenylalanine. L-Phenylalanine + 2-Oxoglutarate <=> Phenylpyruvate + L-Glutamate (R00694, EC 2.6.1.1, 2.6.1.9). Catalysed by aspartate aminotransferase: G6548_06780; aspartate aminotransferase: G6548_03025, G6548_06045; histidinol-phosphate aminotransferase: G6548_12440, G6548_13330.

Isoleucine biosynthesis, pyruvate => 2-oxobutanoate (module M00535, partly present):
1) Pyruvate => (R)-2-Methylmalate. Reaction R07399.
2) (R)-2-Methylmalate => 2-Methylmaleate. (R)-2-Methylmalate <=> 2-Methylmaleate + H2O (R03896, EC 4.2.1.35). Catalysed by 3-isopropylmalate/(R)-2-methylmalate dehydratase large subunit: leuC (G6548_02900), leuC (G6548_16685); 3-isopropylmalate/(R)-2-methylmalate dehydratase small subunit: leuD (G6548_02895), leuD (G6548_16680).
3) 2-Methylmaleate => D-erythro-3-Methylmalate. 2-Methylmaleate + H2O <=> D-erythro-3-Methylmalate (R03898, EC 4.2.1.35). Catalysed by 3-isopropylmalate/(R)-2-methylmalate dehydratase large subunit: leuC; 3-isopropylmalate/(R)-2-methylmalate dehydratase small subunit: leuD.
4) D-erythro-3-Methylmalate => 2-Oxobutanoate. 2-Oxobutanoate + CO2 + NADH + H+ <=> D-erythro-3-Methylmalate + NAD+ (R00994, EC 1.1.1.85). Catalysed by 3-isopropylmalate dehydrogenase: leuB (G6548_02880).

Further reactions:
* N-Acetyl-L-citrulline => L-Citrulline. N-Acetyl-L-citrulline + H2O <=> Acetate + L-Citrulline (R09107, EC 3.5.1.16). Catalysed by acetylornithine deacetylase: argE.
* L-Threonine => 2-Oxobutanoate. L-Threonine <=> 2-Oxobutanoate + Ammonia (R00996, EC 4.3.1.19). Catalysed by threonine dehydratase: ilvA (G6548_02175), G6548_12835.
* L-Methionine => S-Adenosyl-L-methionine. Orthophosphate + Diphosphate + S-Adenosyl-L-methionine <=> ATP + L-Methionine + H2O (R00177, EC 2.5.1.6). Catalysed by S-adenosylmethionine synthetase: G6548_12750.
* L-Arginine => L-Ornithine + Urea. L-Arginine + H2O <=> L-Ornithine + Urea (R00551, EC 3.5.3.1). Catalysed by arginase: rocF (G6548_09165).
* O-Phospho-L-homoserine => L-Threonine. O-Phospho-L-homoserine + H2O <=> L-Threonine + Orthophosphate (R01466, EC 4.2.3.1). Catalysed by threonine synthase: G6548_04690.
* D-Fructose 1,6-bisphosphate <=> D-Glyceraldehyde 3-phosphate. D-Fructose 1,6-bisphosphate <=> Glycerone phosphate + D-Glyceraldehyde 3-phosphate (R01068, EC 4.1.2.13). Catalysed by fructose-bisphosphate aldolase, class I: G6548_10240.
* Prephenate => 3-(4-Hydroxyphenyl)pyruvate. Prephenate + NAD+ <=> 3-(4-Hydroxyphenyl)pyruvate + CO2 + NADH + H+ (R01728, EC 1.3.1.12). Catalysed by cyclohexadieny/prephenate dehydrogenase: G6548_13325.
* 3-(4-Hydroxyphenyl)pyruvate => L-Tyrosine. L-Tyrosine + 2-Oxoglutarate <=> 3-(4-Hydroxyphenyl)pyruvate + L-Glutamate (R00734, EC 2.6.1.1, 2.6.1.9). Catalysed by aspartate aminotransferase: G6548_06780; aspartate aminotransferase: G6548_03025, G6548_06045; histidinol-phosphate aminotransferase: G6548_12440, G6548_13330.
* L-Arogenate => L-Tyrosine. L-Arogenate + NAD+ <=> L-Tyrosine + CO2 + NADH + H+ (R00732, EC 1.3.1.43). Catalysed by cyclohexadieny/prephenate dehydrogenase: G6548_13325.
* L-Arogenate => L-Phenylalanine. L-Arogenate <=> L-Phenylalanine + H2O + CO2 (R00691, EC 4.2.1.51). Catalysed by prephenate dehydratase: G6548_14540.
* D-Ribose 5-phosphate => 5-Phospho-alpha-D-ribose 1-diphosphate. ATP + D-Ribose 5-phosphate <=> AMP + 5-Phospho-alpha-D-ribose 1-diphosphate (R01049, EC 2.7.6.1). Catalysed by ribose-phosphate pyrophosphokinase: G6548_13245.
* N6-(L-1,3-Dicarboxypropyl)-L-lysine => L-Lysine. N6-(L-1,3-Dicarboxypropyl)-L-lysine + NAD+ + H2O <=> L-Lysine + 2-Oxoglutarate + NADH + H+ (R00715, EC 1.5.1.7). Catalysed by saccharopine dehydrogenase (NAD+, L-lysine forming): G6548_00495.
* Pyruvate => Oxaloacetate. ATP + Pyruvate + HCO3- <=> ADP + Orthophosphate + Oxaloacetate (R00344, EC 6.4.1.1). Catalysed by pyruvate carboxylase: G6548_11665.
* 3-Methyl-2-oxobutanoic acid => alpha-Isopropylmalate. alpha-Isopropylmalate + CoA <=> Acetyl-CoA + 3-Methyl-2-oxobutanoic acid + H2O (R01213, EC 2.3.3.13). Catalysed by 2-isopropylmalate synthase: G6548_03735, G6548_10710.
* alpha-Isopropylmalate => (2R,3S)-3-Isopropylmalate. (2R,3S)-3-Isopropylmalate <=> alpha-Isopropylmalate (R10170, EC 4.2.1.33). Catalysed by 3-isopropylmalate/(R)-2-methylmalate dehydratase large subunit: leuC; 3-isopropylmalate/(R)-2-methylmalate dehydratase small subunit: leuD.
* (2R,3S)-3-Isopropylmalate => 4-Methyl-2-oxopentanoate. (2R,3S)-3-Isopropylmalate + NAD+ <=> 4-Methyl-2-oxopentanoate + CO2 + NADH + H+ (R10052, EC 1.1.1.85). Catalysed by 3-isopropylmalate dehydrogenase: leuB.
* L-Aspartate <=> Oxaloacetate. L-Aspartate + 2-Oxoglutarate <=> Oxaloacetate + L-Glutamate (R00355, EC 2.6.1.1). Catalysed by aspartate aminotransferase: G6548_06780; aspartate aminotransferase: G6548_03025, G6548_06045.
* L-Glutamate => L-Glutamine. ATP + L-Glutamate + Ammonia <=> ADP + Orthophosphate + L-Glutamine (R00253, EC 6.3.1.2). Catalysed by glutamine synthetase: G6548_06935, G6548_06945, glnA (G6548_07530), G6548_13675.
* L-Glutamine => L-Glutamate. 2 L-Glutamate + NADP+ <=> L-Glutamine + 2-Oxoglutarate + NADPH + H+ (R00114, EC 1.4.1.13). Catalysed by glutamate synthase (NADPH) large chain: gltB (G6548_02530); glutamate synthase (NADPH) small chain: G6548_02525.
* L-Threonine <=> Glycine. L-Threonine <=> Glycine + Acetaldehyde (R00751, EC 4.1.2.48). Catalysed by threonine aldolase: G6548_13230.
* Glycine <=> L-Serine. 5,10-Methylenetetrahydrofolate + Glycine + H2O <=> Tetrahydrofolate + L-Serine (R00945, EC 2.1.2.1). Catalysed by glycine hydroxymethyltransferase: G6548_13040.
* L-Serine => Pyruvate. L-Serine <=> Pyruvate + Ammonia (R00220, EC 4.3.1.17, 4.3.1.19). Catalysed by L-serine dehydratase: G6548_07210; threonine dehydratase: ilvA, G6548_12835.
* L-Ornithine => L-Proline. L-Ornithine <=> L-Proline + Ammonia (R00671, EC 4.3.1.12). Catalysed by ornithine cyclodeaminase: G6548_09160, G6548_16485.
* (S)-1-Pyrroline-5-carboxylate => L-Proline. L-Proline + NAD+ <=> (S)-1-Pyrroline-5-carboxylate + NADH + H+ (R01248, EC 1.5.1.2). Catalysed by pyrroline-5-carboxylate reductase: G6548_13080.
* O-Phospho-L-serine => L-Cysteine. O-Phospho-L-serine + Hydrogen sulfide <=> L-Cysteine + Orthophosphate (R07274, EC 2.5.1.47). Catalysed by cysteine synthase: G6548_10165.
* L-Histidinol => L-Histidine. L-Histidinol + 2 NAD+ + H2O <=> L-Histidine + 2 NADH + 2 H+ (R01158, EC 1.1.1.23). Catalysed by histidinol dehydrogenase: hisD.
* L-Leucine <=> 4-Methyl-2-oxopentanoate. L-Leucine + 2-Oxoglutarate <=> 4-Methyl-2-oxopentanoate + L-Glutamate (R01090, EC 2.6.1.42). Catalysed by branched-chain amino acid aminotransferase: G6548_02155, G6548_02635, G6548_04285.

Modules complete in this genome:
* Valine/isoleucine biosynthesis, pyruvate => valine / 2-oxobutanoate => isoleucine (M00019)
* Serine biosynthesis, glycerate-3P => serine (M00020)
* Cysteine biosynthesis, serine => cysteine (M00021)
* Shikimate pathway, phosphoenolpyruvate + erythrose-4P => chorismate (M00022)
* Tryptophan biosynthesis, chorismate => tryptophan (M00023)
* Ornithine biosynthesis, glutamate => ornithine (M00028)
* Citrate cycle, first carbon oxidation, oxaloacetate => 2-oxoglutarate (M00010)
* Glycolysis, core module involving three-carbon compounds (M00002)
* PRPP biosynthesis, ribose-5P => PRPP (M00005)
* Pentose phosphate pathway, non-oxidative phase, fructose-6P => ribose-5P (M00007)
* Proline biosynthesis, glutamate => proline (M00015)
* Lysine biosynthesis, succinyl-DAP pathway, aspartate => lysine (M00016)
* Methionine biosynthesis, aspartate => homoserine => methionine (M00017)
* Isoleucine biosynthesis, threonine => 2-oxobutanoate => isoleucine (M00570)
* Leucine biosynthesis, 2-oxoisovalerate => 2-oxoisocaproate (M00432)
* Arginine biosynthesis, ornithine => arginine (M00844)
